One subsystem of Lactobacillus fructivorans strain ATCC 27394 (Tjmoutinho/Lactobacillus), a genome-scale metabolic model of Fructilactobacillus fructivorans: 3 reactions and 2 genes.
The model file names no subsystems; reactions are grouped by the subsystem or pathway that their identifiers have in BiGG, VMH, KEGG or MetaCyc, so a group may be only a fragment of its pathway.

- NAD + BDOH <-> NADH + H+ + ACTN in the cytosol. (R,R)-Butane-2,3-diol:NAD+ oxidoreductase (EC 1.1.1.4), encoded by 1614_._11_._peg_._620.
- ACTN <-> (S)-Acetoin in the cytosol. (R)-Acetoin racemase (EC 5.1.2.4), encoded by 1614_._11_._peg_._237.
- NAD + ACTN <-> NADH + H+ + DTYL in the cytosol. Acetoin:NAD+ oxidoreductase (EC 1.1.1.-, 1.1.1.304, 1.1.1.5), encoded by 1614_._11_._peg_._620.

Subsystem: Butanoate metabolism